Pathway: Degradation of flavonoids - Escherichia coli O104:H4 2009EL-2050 (EAEC)
KEGG pathway esm00946
Organism: Escherichia coli O104:H4 2009EL-2050 (EAEC) (Prokaryotes > Bacteria > Enterobacteria > Escherichia)
Genes are placed on KEGG's reference pathway by orthology. The organism may not use every step.
Class: Metabolism > Biosynthesis of other secondary metabolites

Reactions:
* Daidzin => Daidzein. Daidzin + H2O <=> Daidzein + beta-D-Glucose (R13051, EC 3.2.1.21). Catalysed by beta-glucosidase: O3M_08735.
* Genistin => Genistein. Genistin + H2O <=> Genistein + beta-D-Glucose (R13052, EC 3.2.1.21). Catalysed by beta-glucosidase: O3M_08735.
* Isoquercitrin => Quercetin. Isoquercitrin + H2O <=> Quercetin + beta-D-Glucose (R13065, EC 3.2.1.21). Catalysed by beta-glucosidase: O3M_08735.
* Naringenin 7-O-beta-D-glucoside => Naringenin. Naringenin 7-O-beta-D-glucoside + H2O <=> Naringenin + beta-D-Glucose (R13081, EC 3.2.1.21). Catalysed by beta-glucosidase: O3M_08735.
